One subsystem of Lactobacillus taiwanensis strain 111k (Tjmoutinho/Lactobacillus), a genome-scale metabolic model of Lactobacillus taiwanensis: 6 reactions and 9 genes.
The model file names no subsystems; reactions are grouped by the subsystem or pathway that their identifiers have in BiGG, VMH, KEGG or MetaCyc, so a group may be only a fragment of its pathway.

reaction | equation | compartment | EC | gene rule | PMID
(S)-2-Methyl-3-oxopropanoyl-CoA:pyruvate carboxyltransferase | Pyruvate + D-methylmalonyl-CoA <=> Oxaloacetate + Propionyl-CoA | cytosol | 2.1.3.1 | 508451_._19_._peg_._817 | -
Malonyl-CoA:pyruvate carboxytransferase | Pyruvate + Malonyl-CoA <=> Acetyl-CoA + Oxaloacetate | cytosol | 2.1.3.1 | 508451_._19_._peg_._817 | -
propanoyl-CoA:phosphate propanoyltransferase | Phosphate + Propionyl-CoA <=> CoA + Propionyl phosphate | cytosol | 2.3.1.-, 2.3.1.222, 2.3.1.8 | 508451_._19_._peg_._1587 | -
ATP:propanoate phosphotransferase | ATP + Propionate <=> ADP + Propionyl phosphate | cytosol | 2.7.2.1, 2.7.2.15 | 508451_._19_._peg_._1559 or 508451_._19_._peg_._71 | -
3-oxopropanoate:NADP+ oxidoreductase (CoA-malonylating) | NADP + CoA + 3-Oxopropanoate <=> NADPH + H+ + Malonyl-CoA | cytosol | 1.2.1.-, 1.2.1.18, 1.2.1.75 | 508451_._19_._peg_._289 | -
2-Hydroxybutyrate:NAD+ oxidoreductase | NAD + 2-Hydroxybutyrate <=> NADH + H+ + 2-Oxobutyrate | cytosol | 1.1.1.27 | 508451_._19_._peg_._1986 or 508451_._19_._peg_._248 or 508451_._19_._peg_._477 or 508451_._19_._peg_._871 | -

Genes: 508451_._19_._peg_._817, 508451_._19_._peg_._289, 508451_._19_._peg_._1587, 508451_._19_._peg_._1559, 508451_._19_._peg_._71, 508451_._19_._peg_._1986, 508451_._19_._peg_._248, 508451_._19_._peg_._477, 508451_._19_._peg_._871

Subsystem: Propanoate metabolism